Halomonas_M9 (EnuhBlaise/Halomonas-elongata-Genome-Scale-Model): Reactions with no subsystem
Organism: an organism or community that the file does not name
16 reactions and 12 genes.

1. Alcohol dehydrogenase (propanol), EC 1.1.1.202
   NAD+ + 1-Propanol <-> H+ + NADH + Propanal  (cytosol)
   Genes: fig_6666666_879901_peg_1223

2. 4 carboxymuconolactone decarboxylase, EC 4.1.1.44
   4-Carboxymuconolactone -> CO2 + H+ + 5-Oxo-4,5-dihydrofuran-2-acetate  (cytosol)

3. CYSS2, EC 2.5.1.47
   O-Acetyl-L-serine + Thiosulfate -> Acetate + S-Sulfo-L-cysteine  (cytosol)
   Genes: fig_6666666_879901_peg_2445

4. 3 hydroxyacyl CoA dehydratase  3 hydroxydodecanoyl CoA
   (S)-3-Hydroxydodecanoyl-CoA <-> H2O + Trans Dodec 2 enoyl CoA  (cytosol)
   Genes: fig_6666666_879901_peg_3259

5. Flavodoxin reductase (NADPH), EC 1.19.1.1, 1.19.1.
   H+ + NADPH + Flavodoxin (oxidized) - obsolete -> NADP+ + Flavodoxin (reduced) - obsolete  (cytosol)
   Genes: fig_6666666_879901_peg_152 or fig_6666666_879901_peg_2993 or fig_6666666_879901_peg_3037

6. Glutaredoxin reductase, EC 1.8.4.2
   Glutaredoxin (oxidized) + 2 Reduced glutathione -> Glutaredoxin (reduced) + Oxidized glutathione  (cytosol)
   Genes: fig_6666666_879901_peg_1107 or fig_6666666_879901_peg_2886

7. Glutathione peroxidase
   Oxidized glutathione + 2 H2O <-> 2 Reduced glutathione + Hydrogen peroxide  (extracellular space)
   Genes: fig_6666666_879901_peg_1392

8. 3-ketoacyl-CoA thiolase, EC 2.3.1.9
   3-Oxohexanoyl-CoA + CoA -> Acetyl-CoA + Butanoyl-CoA  (cytosol)
   Genes: fig_6666666_879901_peg_1830 or fig_6666666_879901_peg_2360

9. Hydroxymethylglutaryl CoA synthase (ir), EC 2.3.3.10
   Acetoacetyl-CoA + Acetyl-CoA + H2O -> CoA + H+ + Hydroxymethylglutaryl CoA C27H39N7O20P3S  (cytosol)

10. 3-ketoacyl-CoA thiolase, EC 2.3.1.9
   3-Oxooctanoyl-CoA + CoA -> Acetyl-CoA + Hexanoyl-CoA (n-C6:0CoA)  (cytosol)
   Genes: fig_6666666_879901_peg_2360

11. 3-ketoacyl-CoA thiolase, EC 2.3.1.9
   3-Oxodecanoyl-CoA + CoA -> Acetyl-CoA + Octanoyl-CoA (n-C8:0CoA)  (cytosol)
   Genes: fig_6666666_879901_peg_2360

12. 3-ketoacyl-CoA thiolase, EC 2.3.1.9
   3-Oxododecanoyl-CoA + CoA -> Acetyl-CoA + Decanoyl-CoA (n-C10:0CoA)  (cytosol)
   Genes: fig_6666666_879901_peg_2360

13. 3-ketoacyl-CoA thiolase, EC 2.3.1.9
   3-Oxotetradecanoyl-CoA + CoA -> Acetyl-CoA + Dodecanoyl-CoA (n-C12:0CoA)  (cytosol)
   Genes: fig_6666666_879901_peg_2360

14. 3-ketoacyl-CoA thiolase, EC 2.3.1.9
   3-Oxohexadecanoyl-CoA + CoA -> Acetyl-CoA + Tetradecanoyl-CoA (n-C14:0CoA)  (cytosol)
   Genes: fig_6666666_879901_peg_2360

15. Succinyldiaminopimelate transaminase, EC 2.6.1.17
   L-Glutamate + N-Succinyl-2-L-amino-6-oxoheptanedioate -> 2-Oxoglutarate + N-Succinyl-LL-2,6-diaminoheptanedioate  (cytosol)
   Genes: fig_6666666_879901_peg_1385

16. Biomass reaction
   0.000215957 10-Formyltetrahydrofolate + 0.497466 L-Alanine + 0.000215957 S-Adenosyl-L-methionine + 0.286451 L-Arginine + 0.233442 L-Asparagine + 0.233442 L-Aspartate + 52.4155 ATP + 0.00504062 Calcium + 0.00504062 Chloride + 0.000557809 CoA + 9.68419e-05 Co2+ + 0.129292 CTP + 0.000686609 Cu2+ + 0.0886878 L-Cysteine + 0.0253397 DATP + 0.0261638 DCTP + 0.0261638 DGTP + 0.0253397 DTTP + 0.000215957 FAD + 0.00650293 Fe2+ + 0.00756142 Fe3+ + 0.254849 L-Glutamine + 0.254849 L-Glutamate + 0.59329 Glycine + 0.208303 GTP + 47.0666 H2O + 0.0917461 L-Histidine + 0.281354 L-Isoleucine + 0.189029 Potassium + 0.436303 L-Leucine + 0.332324 L-Lysine + 0.148832 L-Methionine + 0.00840103 Magnesium + 0.000215957 5,10-Methylenetetrahydrofolate + 0.000669178 Mn2+ + 9.68419e-05 Menaquinol 8 + 0.00177318 NAD+ + 0.000432883 NADP+ + 0.179414 L-Phenylalanine + 0.214074 L-Proline + 0.000215957 Pyridoxal 5'-phosphate + 0.000215957 Riboflavin + 0.208977 L-Serine + 0.004201 Sulfate + 0.000215957 5,6,7,8-Tetrahydrofolate + 0.000215957 Thiamine diphosphate + 0.245675 L-Threonine + 0.0550478 L-Tryptophan + 0.133541 L-Tyrosine + 0.0968419 Undecaprenyl-diphospho-N-acetylmuramoyl-(N-acetylglucosamine)-L-ala-D-glu-meso-2,6-diaminopimeloyl-D-ala-D-ala + 0.139553 UTP + 0.409798 L-Valine + 0.000330231 Zinc -> 52.2462 ADP + 52.2462 H+ + 52.242 Phosphate + 0.749462 Diphosphate  (cytosol)